Path2Models BMID000000141774: Glycine, serine and threonine metabolism
Organism: Polaromonas sp. (strain JS666 / ATCC BAA-500)
46 reactions and 88 genes.
The model assigns no subsystems; reactions are grouped by the KEGG pathway of their KEGG reaction, so a group may be only a fragment of its pathway. Arrows are two-way because the pipeline did not curate directions.

1. L-serine hydro-lyase (adding homocysteine; L-cystathionine-forming), EC 4.2.1.22
   H2O + L-cystathionine dizwitterion <-> homocysteine zwitterion + L-serine  (intracellular)
   Genes: Bpro_2830 or MetaCyc_GHI4_3551_MONOMER

2. Trimethylaminoacetate:L-homosysteine S-methyltransferase, EC 2.1.1.5
   homocysteine zwitterion + betaine <-> N,N-dimethylglycine zwitterion + L-methionine zwitterion  (intracellular)
   Genes: Bpro_0172 or Bpro_0174 or Bpro_3388 or Bpro_3466

3. L-Serine:glyoxylate aminotransferase, EC 2.6.1.45
   L-serine + glyoxylate <-> glycine + 3-hydroxypyruvate  (intracellular)
   Genes: Bpro_0548 or Bpro_2874 or MetaCyc_GHI4_1269_MONOMER

4. L-Allothreonine acetaldehyde-lyase, EC 4.1.2.48, 4.1.2.49, 4.1.2.5
   glycine + acetaldehyde <-> L-allothreonine zwitterion  (intracellular)
   Genes: Bpro_2069 or Bpro_4454

5. sarcosine:oxygen oxidoreductase (demethylating), EC 1.5.3.1
   H2O + sarcosine + dioxygen <-> hydrogen peroxide + glycine + formaldehyde  (intracellular)
   Genes: Bpro_3942 or MetaCyc_GHI4_5060_MONOMER or MetaCyc_GHI4_5117_MONOMER or MetaCyc_GHI4_5142_MONOMER

6. sarcosine:electron-transfer flavoprotein oxidoreductase (demethylating), EC 1.5.8.3
   H2O + Electron-transferring flavoprotein + sarcosine <-> a reduced electron-transfer flavoprotein + glycine + formaldehyde  (intracellular)
   Genes: Bpro_3942

7. 5,10-Methylenetetrahydrofolate:glycine hydroxymethyltransferase, EC 2.1.2.1
   (6R)-5,10-methylenetetrahydrofolate + H2O + glycine <-> L-serine + (6S)-5,6,7,8-tetrahydrofolate  (intracellular)
   Genes: Bpro_2874 or Bpro_1868 or MetaCyc_GHI4_4810_MONOMER or MetaCyc_GHI4_3595_MONOMER

8. L-Serine:pyruvate aminotransferase, EC 2.6.1.51
   pyruvate + L-serine <-> L-alanine zwitterion + 3-hydroxypyruvate  (intracellular)
   Genes: Bpro_0548

9. D-Glycerate:NAD+ 2-oxidoreductase, EC 1.1.1.26, 1.1.1.29, 1.1.1.79, 1.1.1.81
   H(+) + NADH(2-) + 3-hydroxypyruvate <-> D-glycerate + NAD(+)  (intracellular)
   Genes: Bpro_0053 or Bpro_0422 or Bpro_1434 or Bpro_4156

10. D-Glycerate:NADP+ 2-oxidoreductase, EC 1.1.1.79, 1.1.1.81, 1.1.1.92
   H(+) + 3-hydroxypyruvate + NADPH <-> D-glycerate + NADP(+)  (intracellular)
   Genes: Bpro_0053 or Bpro_0422 or Bpro_1434 or Bpro_4156 or MetaCyc_GHI4_2155_MONOMER

11. ATP:(R)-glycerate 3-phosphotransferase, EC 2.7.1.31
   H(+) + 3-phospho-D-glycerate + ADP <-> D-glycerate + ATP  (intracellular)

12. ATP:(R)-glycerate 2-phosphotransferase, EC 2.7.1.165, 2.7.1.31
   H(+) + 2-phospho-D-glycerate + ADP <-> D-glycerate + ATP  (intracellular)

13. p-Cumic alcohol:NADP+ oxidoreductase, EC 1.2.1.8
   H2O + betaine aldehyde + NADP(+) <-> 2 H(+) + betaine + NADPH  (intracellular)
   Genes: Bpro_0055 or Bpro_0091 or Bpro_2450 or Bpro_3685

14. p-cumic alcohol:NAD+ oxidoreductase, EC 1.2.1.3, 1.2.1.8
   H2O + betaine aldehyde + NAD(+) <-> 2 H(+) + NADH(2-) + betaine  (intracellular)
   Genes: Bpro_0055 or Bpro_0091 or Bpro_2450 or Bpro_3685 or MetaCyc_GHI4_776_MONOMER or MetaCyc_GHI4_812_MONOMER or MetaCyc_GHI4_3171_MONOMER or MetaCyc_GHI4_4404_MONOMER

15. 3-Phospho-D-glycerate:NAD+ 2-oxidoreductase, EC 1.1.1.95
   H(+) + NADH(2-) + 3-phospho-hydroxypyruvate <-> 3-phospho-D-glycerate + NAD(+)  (intracellular)
   Genes: Bpro_2956 or Bpro_4572 or Bpro_5117 or MetaCyc_GHI4_532_MONOMER

16. 2-Phospho-D-glycerate 2,3-phosphomutase, EC 5.4.2.1, 5.4.2.4
   3-phospho-D-glycerate <-> 2-phospho-D-glycerate  (intracellular)
   Genes: Bpro_0886 or Bpro_4091 or MetaCyc_GHI4_1460_MONOMER or MetaCyc_GHI4_4964_MONOMER or MetaCyc_GHI4_1607_MONOMER or MetaCyc_GHI4_4809_MONOMER

17. L-Homoserine:NAD+ oxidoreductase, EC 1.1.1.3
   H(+) + NADH(2-) + L-aspartate 4-semialdehyde <-> L-homoserine zwitterion + NAD(+)  (intracellular)
   Genes: Bpro_2190 or Bpro_5333

18. ATP:L-homoserine O-phosphotransferase, EC 2.7.1.39
   H(+) + O-phosphonato-L-homoserine(2-) + ADP <-> ATP + L-homoserine zwitterion  (intracellular)
   Genes: Bpro_1727 or MetaCyc_GHI4_2448_MONOMER

19. L-homoserine:NADP+ oxidoreductase, EC 1.1.1.3
   H(+) + L-aspartate 4-semialdehyde + NADPH <-> L-homoserine zwitterion + NADP(+)  (intracellular)
   Genes: Bpro_2190 or Bpro_5333 or MetaCyc_GHI4_84_MONOMER or MetaCyc_GHI4_2911_MONOMER

20. L-Aspartate-4-semialdehyde:NADP+ oxidoreductase (phosphorylating), EC 1.2.1.11
   H(+) + 4-phosphonato-L-aspartic acid(2-) + NADPH <-> L-aspartate 4-semialdehyde + NADP(+) + phosphate  (intracellular)
   Genes: Bpro_3612 or MetaCyc_GHI4_4332_MONOMER

21. R08558, EC 1.1.1.-, 1.1.1.1
   H(+) + betaine aldehyde + NADPH <-> NADP(+) + choline  (intracellular)
   Genes: Bpro_0229

22. choline:acceptor 1-oxidoreductase, EC 1.1.99.1
   choline + an oxidized electron acceptor <-> AH2 + betaine aldehyde  (intracellular)
   Genes: Bpro_0229 or MetaCyc_GHI4_55_MONOMER

23. R08557, EC 1.1.1.-, 1.1.1.1, 1.1.99.1
   H(+) + NADH(2-) + betaine aldehyde <-> NAD(+) + choline  (intracellular)
   Genes: Bpro_0229

24. dihydrolipoylprotein:NAD+ oxidoreductase, EC 1.8.1.4
   H(+) + NADH(2-) + lipoylprotein <-> dihydrolipoylprotein + NAD(+)  (intracellular)
   Genes: Bpro_2622 or Bpro_2669

25. S-aminomethyldihydrolipoylprotein:(6S)-tetrahydrofolate aminomethyltransferase (ammonia-forming), EC 2.1.2.10
   NH4(+) + dihydrolipoylprotein + (6R)-5,10-methylenetetrahydrofolate <-> (6S)-5,6,7,8-tetrahydrofolate + S(8)-aminomethyldihydrolipoylprotein  (intracellular)
   Genes: Bpro_1868 or Bpro_2874

26. glycine:lipoylprotein oxidoreductase (decarboxylating and acceptor-aminomethylating), EC 1.4.4.2
   CO(2) + S(8)-aminomethyldihydrolipoylprotein <-> glycine + lipoylprotein  (intracellular)
   Genes: Bpro_1866

27. L-threonine acetaldehyde-lyase (glycine-forming), EC 4.1.2.48, 4.1.2.5
   glycine + acetaldehyde <-> L-threonine zwitterion  (intracellular)
   Genes: Bpro_2069 or Bpro_4454 or MetaCyc_GHI4_4810_MONOMER or MetaCyc_GHI4_2790_MONOMER or MetaCyc_GHI4_5172_MONOMER

28. L-threonine ammonia-lyase (2-oxobutanoate-forming), EC 4.3.1.19
   NH4(+) + 2-oxobutanoate <-> L-threonine zwitterion  (intracellular)
   Genes: Bpro_0165 or Bpro_0743 or Bpro_0952 or Bpro_3215 or Bpro_4245 or MetaCyc_GHI4_886_MONOMER or MetaCyc_GHI4_1464_MONOMER or MetaCyc_GHI4_1673_MONOMER

29. O-phospho-L-homoserine phosphate-lyase (adding water;L-threonine-forming), EC 4.2.3.1, 4.2.99.2
   O-phosphonato-L-homoserine(2-) + H2O <-> L-threonine zwitterion + phosphate  (intracellular)
   Genes: Bpro_2191 or MetaCyc_GHI4_2912_MONOMER

30. L-threonine:NAD+ oxidoreductase, EC 1.1.1.103
   2 H(+) + NADH(2-) + L-2-amino-3-oxobutanoate <-> L-threonine zwitterion + NAD(+)  (intracellular)
   Genes: MetaCyc_GHI4_5085_MONOMER

31. Acetyl-CoA:glycine C-acetyltransferase, EC 2.3.1.29, 2.3.1.37
   H(+) + CoA + L-2-amino-3-oxobutanoate <-> acetyl-CoA(4-) + glycine  (intracellular)
   Genes: Bpro_4366 or MetaCyc_GHI4_5084_MONOMER

32. Glycine:2-oxoglutarate aminotransferase, EC 2.6.1.4, 2.6.1.44
   2-oxoglutarate + glycine <-> glyoxylate + L-glutamate  (intracellular)
   Genes: Bpro_0548

33. 3-Phosphoserine:2-oxoglutarate aminotransferase, EC 2.6.1.52
   2-oxoglutarate + O-phospho-L-serine <-> 3-phospho-hydroxypyruvate + L-glutamate  (intracellular)
   Genes: Bpro_1793 or MetaCyc_GHI4_2514_MONOMER

34. Glycine:ferricytochrome-c oxidoreductase (deaminating), EC 1.4.2.1
   H2O + 2 ferricytochrome c + glycine <-> 2 H(+) + NH4(+) + 2 ferrocytochrome c + glyoxylate  (intracellular)
   Genes: Bpro_0548

35. glycine:oxygen oxidoreductase (deaminating), EC 1.4.3.19, 1.4.3.3
   H2O + glycine + dioxygen <-> NH4(+) + hydrogen peroxide + glyoxylate  (intracellular)
   Genes: Bpro_0548

36. L-cystathionine cysteine-lyase (deaminating; 2-oxobutanoate-forming), EC 4.4.1.1
   H2O + L-cystathionine dizwitterion <-> NH4(+) + 2-oxobutanoate + L-cysteine zwitterion  (intracellular)
   Genes: Bpro_2831 or MetaCyc_GHI4_3552_MONOMER

37. L-serine hydro-lyase (adding hydrogen sulfide, L-cysteine-forming), EC 4.2.1.22, 4.4.1.1
   H2O + L-cysteine zwitterion <-> H(+) + L-serine + hydrogen sulfide  (intracellular)
   Genes: Bpro_2830

38. O-phospho-L-serine phosphohydrolase, EC 3.1.3.2, 3.1.3.26, 3.1.3.3, 3.1.3.8
   H2O + O-phospho-L-serine <-> L-serine + phosphate  (intracellular)
   Genes: Bpro_2720 or MetaCyc_GHI4_3441_MONOMER

39. L-serine ammonia-lyase, EC 4.2.1.13, 4.3.1.15, 4.3.1.17, 4.3.1.19
   NH4(+) + pyruvate <-> L-serine  (intracellular)
   Genes: Bpro_4369 or Bpro_0165 or Bpro_0743 or Bpro_0952 or Bpro_3215 or Bpro_4245 or MetaCyc_GHI4_5087_MONOMER

40. CDP-diacylglycerol:L-serine 3-phosphatidyltransferase, EC 2.7.8.8
   H(+) + CMP + 3-sn-phosphatidyl-L-serine <-> a CDP-diacylglycerol + L-serine  (intracellular)
   Genes: Bpro_2320 or MetaCyc_GHI4_3041_MONOMER

41. L-serine hydro-lyase [adding 1-C-(indol-3-yl)glycerol 3-phosphate; L-tryptophan and glyceraldehyde-3-phosphate-forming], EC 4.2.1.20
   H2O + D-glyceraldehyde 3-phosphate + L-tryptophan zwitterion <-> L-serine + (1S,2R)-1-C-(indol-3-yl)glycerol 3-phosphate(2-)  (intracellular)
   Genes: Bpro_3616 or Bpro_3617 or MetaCyc_GHI4_4336_MONOMER or MetaCyc_GHI4_4337_MONOMER

42. D-serine ammonia-lyase, EC 4.3.1.18
   NH4(+) + pyruvate <-> D-serine zwitterion  (intracellular)
   Genes: Bpro_0661 or MetaCyc_GHI4_1382_MONOMER

43. aminoacetone:oxygen oxidoreductase(deaminating), EC 1.4.3.21, 1.4.3.4
   NH4(+) + hydrogen peroxide + methylglyoxal <-> ammonioacetone + H2O + dioxygen  (intracellular)

44. R08050, EC 1.14.11.-
   2-oxoglutarate + ectoine zwitterion + dioxygen <-> 5-hydroxyectoine + CO(2) + succinate(2-)  (intracellular)
   Genes: Bpro_1714

45. ATP:L-aspartate 4-phosphotransferase, EC 2.7.2.4
   ATP + L-aspartate(1-) <-> 4-phosphonato-L-aspartic acid(2-) + ADP  (intracellular)
   Genes: Bpro_2860 or MetaCyc_GHI4_3581_MONOMER

46. Creatine amidinohydrolase, EC 3.5.3.3
   H2O + creatine zwitterion <-> urea + sarcosine  (intracellular)